Reactions with no subsystem in Veillonella dispar
Subsystem of 39778.224 (emmamglass/PATHGENN), a genome-scale metabolic model of Veillonella dispar. It holds 84 reactions and 80 genes.
Identifiers like hyf:DTO96_101282 are KEGG genes, often of other species, which seem to stand in for this genome's matching genes.

- Citrate <=> Isocitrate in the cytosol. Aconitate Hydratase, Glyoxysome (EC 4.2.1.3), encoded by hyf:DTO96_101282.
- UDP-L-arabinofuranose <=> UDP-L-arabinose in the cytosol. Os03g0599800 protein (EC 5.4.99.30), encoded by vdn:NCTC11831_00023.
- CTP + tRNA with a 3' cytidine <=> tRNA with a 3' CC + PPi + H+ in the cytosol. CTP:tRNA cytidylyltransferase (EC 2.7.7.72), encoded by vat:B7L28_07755.
- tRNA with a 3' CC + ATP <=> tRNA with a 3' CCA end + PPi + H+ in the cytosol. ATP:tRNA adenylyltransferase (EC 2.7.7.72), encoded by vat:B7L28_07755.
- Se-Adenosylselenohomocysteine + H2O <=> Selenohomocysteine + Adenosine in the cytosol. Se-Adenosylselenohomocysteine hydrolase (EC 3.3.1.1), encoded by vdn:NCTC11831_01000.
- H2S2O3 + O-Acetyl-L-serine + trdrd <=> Acetate + Sulfite + L-Cysteine + trdox + H+ in the cytosol. O3-Acetyl-L-serine acetate-lyase (adding hydrogen sulfide) (EC 2.5.1.47, 2.5.1.49), encoded by vdn:NCTC11831_01718 or vdn:NCTC11831_00255 or bko:CKF48_03020 or vdn:NCTC11831_00137.
- Citrate <=> Acetate + Oxaloacetate in the cytosol. Citrate Oxaloacetate-Lyase (Forming Acetate From The Pro-S Carboxymethyl Group Of Citrate) (EC 4.1.3.6), encoded by vdn:NCTC11831_01509 or vdn:NCTC11831_01511 or vpr:Vpar_1400.
- L-Cysteine + O-Succinyl-L-homoserine => Cystathionine + Succinate + H+ in the cytosol. O-Succinylhomoserine (Thiol)-Lyase (EC 2.5.1.48), encoded by vdn:NCTC11831_00252.
- 3 Fumarate + ProtoporphyrinogenIX <=> 3 Succinate + Protoporphyrin in the cytosol. protoporphyrinogen oxidase (anaerobic) (EC 1.3.3.4), no gene assigned.
- 0.5 L-Alanine + 0.25 L-Arginine + 0.5 L-Asparagine + 0.5 L-Aspartate + 0.05 L-Cysteine + 0.25 L-Glutamine + 0.5 L-Glutamate + 0.5 Glycine + 0.05 L-Histidine + 0.5 L-Isoleucine + 0.5 L-Leucine + 0.5 L-Lysine + 0.25 L-Methionine + 0.5 L-Phenylalanine + 0.25 L-Proline + 0.5 L-Serine + 0.5 L-Threonine + 0.05 L-Tryptophan + 0.25 L-Tyrosine + 0.5 L-Valine + H2O + 20 ATP => Protein biosynthesis + 20 ADP + 20 Phosphate in the cytosol. Protein biosynthesis, no gene assigned.
- 0.4 Protein biosynthesis + 0.15 RNA transcription + 0.05 DNA replication + 0.05 Lipid + 0.2 Cofactor Pool + 20 H2O + 20 ATP => Biomass + 20 ADP + 20 Phosphate in the cytosol. Biomass Reaction, no gene assigned.
- 2 GTP <=> cdiGMP + 2 PPi + 2 H+ in the cytosol. Pled (EC 2.7.7.65), encoded by rpx:Rpdx1_2294 or psuu:Psuf_074940 or nap:C3L23_00405 or mbu:Mbur_1899 or din:Selin_2550.
- Selenomethionine + H2O + ATP <=> Se-Adenosylselenomethionine + Phosphate + PPi + H+ in the cytosol. Atp:L-Selenomethione S-Adenosyltransferase (EC 2.5.1.6), encoded by vdn:NCTC11831_01100.
- Vitamin K + NADH + H+ <=> Reduced Vitamin K + NAD in the cytosol. NADH:(quinone-acceptor) oxidoreductase (EC 1.6.5.2), encoded by mpd:MCP_2752.
- H2O + NAD + UDP-glucose => UDPglucuronate + NADH + 4 H+ in the cytosol. Udp Glucose Nad 6 Oxidoreductase, encoded by vdn:NCTC11831_01254.
- 14 Farnesylfarnesylgeraniol + 37 1-4-Dihydroxy-2-naphthoate <=> 47 2dmmq7 + 27 CO2 + 14 PPi + 135 H+ in the cytosol. R05617_c, encoded by vdn:NCTC11831_00394.
- CO2 + H+ + Succinyl-CoA + Reducedferredoxin <=> CoA + 2-Oxoglutarate + Oxidizedferredoxin in the cytosol. 2-oxoglutarate synthase (EC 1.2.7.3), encoded by vdn:NCTC11831_01578 or vdn:NCTC11831_01579.
- 2 H+ + 2 Reducedferredoxin <=> 2 Oxidizedferredoxin + H2 in the cytosol. (FeFe)-hydrogenase (EC 1.12.7.2, 1.12.99.-), encoded by rhc:RGUI_3846 or dat:HRM2_26580.
- 7 H+ + Selenite + 6 Reducedferredoxin <=> 3 H2O + Selenide + 6 Oxidizedferredoxin in the cytosol. Hydrogen-sulfide:ferredoxin oxidoreductase (EC 1.8.7.1), encoded by vdn:NCTC11831_01815.
- 3 H2O + 3 NADPH + Selenide <=> 3 NADP + 10 H+ + Selenite in the cytosol. Hydrogen selenide:NADP+ oxidoreductase (EC 1.8.1.2), no gene assigned.
- 40 H2O + 40 ATP + N2 + 12 Reduced-ferredoxins <=> 40 ADP + 40 Phosphate + 2 NH3 + 26 H+ + 3 H2 + 12 Oxidized-ferredoxins in the cytosol. rxn41598_c (EC 1.18.6.2), no gene assigned.
- 2-Propyn-1-al + H2O + NAD <=> Propynoate + NADH + 2 H+ in the cytosol. 2-Propyn-1-al:NAD+ oxidoreductase (EC 1.2.1.3), encoded by vdn:NCTC11831_01493.
- N-Acetylmuramoyl-Ala + H2O <=> N-Acetyl-D-muramoate + L-Alanine in the cytosol. N-Acetylmuramoyl-Ala amidohydrolase (EC 3.5.1.28), encoded by cth:Cthe_0605 or vdn:NCTC11831_00852 or vdn:NCTC11831_00590 or dau:Daud_1714 or paef:R50345_21170 or ded:DHBDCA_p2737 or cohn:KCTCHS21_21370 or dku:Desku_2110.
- dTDPglucose <=> dTDP-galactose in the cytosol. dTDPglucose 4-epimerase (EC 5.1.3.2), encoded by vpr:Vpar_0659 or vdn:NCTC11831_01278 or vdn:NCTC11831_01282.
- 2 Cytochrome c3+ + H2O + Nitrite <=> 2 Cytochrome c2+ + Nitrate + 3 H+ in the cytosol. Nitrite:(acceptor) oxidoreductase (EC 1.7.99.4), encoded by mtu:Rv1736c or vdn:NCTC11831_00210 or vdn:NCTC11831_00212 or vdn:NCTC11831_00209.
- tRNA uridine + C15812 + ATP <=> tRNA containing s2U + C15811 + PPi + AMP in the cytosol. [enzyme]-S-sulfanylcysteine:tRNA-uridine sulfurtransferase(ATP-hydrolysing) (EC 2.8.1.4), encoded by vdn:NCTC11831_01070.
- H2O + Adenosine 3-5-bisphosphate => Phosphate + AMP in the cytosol. 3'(2'),5'-BISPHOSPHATE-NUCLEOTIDASE-RXN (EC 3.1.3.7), encoded by scd:Spica_1099 or vdn:NCTC11831_01078 or vdn:NCTC11831_01163 or aba:Acid345_4214 or dat:HRM2_10850.
- H2O + 2 NAD + L-Histidinol <=> 2 NADH + 3 H+ + L-Histidine in the cytosol. Histidinol dehydrogenase (EC 1.1.1.23), encoded by vdn:NCTC11831_00122.
- Adenylylselenate + ATP <=> 3'-Phosphoadenylylselenate + ADP + H+ in the cytosol. ATP:adenylylsulfate 3'-phosphotransferase (EC 2.7.1.25), encoded by bgz:XH91_06245 or rha:RHA1_ro01267 or gur:Gura_3828 or rpc:RPC_4017 or gpo:GPOL_c14190.
- 2-Oxobutyrate + 2-Hydroxyethyl-ThPP <=> 2-Aceto-2-hydroxybutanoate + TPP in the cytosol. (S)-2-Aceto-2-hydroxybutanoate pyruvate-lyase (carboxylating) (EC 2.2.1.6), encoded by vdn:NCTC11831_01545 or vdn:NCTC11831_00509 or vdn:NCTC11831_01546 or vdn:NCTC11831_00508.
- 2-Hydroxyethyl-ThPP + Pyruvate <=> (2S)-2-hydroxy-2-methyl-3-oxobutanoate + TPP in the cytosol. (S)-2-Acetolactate pyruvate-lyase (carboxylating) (EC 2.2.1.6), encoded by vdn:NCTC11831_01545 or vdn:NCTC11831_00509 or vdn:NCTC11831_01546 or vdn:NCTC11831_00508.
- Pyruvate + 2-Hydroxyethyl-ThPP <=> TPP + ALCTT in the cytosol. 2-Acetolactate pyruvate-lyase (carboxylating) (EC 2.2.1.6), encoded by vdn:NCTC11831_01545 or vdn:NCTC11831_00509 or vdn:NCTC11831_01546 or vdn:NCTC11831_00508.
- ATP + N-Acetyl-beta-D-glucosamine <=> 2-acetamido-2-deoxy-1-O-phosphonato-alpha-D-glucopyranose + ADP + H+ in the cytosol. ATP:N-acetyl-D-glucosamine 1-phosphotransferase (EC 2.7.1.162), encoded by mro:MROS_1678 or labp:FJ695_01545.
- Aldoxime <=> R-CN + H2O in the cytosol. Acetaldehyde oxime hydro-lyase (EC 4.99.1.5), encoded by noh:G5V57_16060.
- 2-Dehydro-D-galactonate + NADP <=> 2,5-diketo-D-gluconate + NADPH + H+ in the cytosol. 2-dehydro-L-idonate:NADP+ 5-oxidoreductase (EC 1.1.1.274), encoded by vdn:NCTC11831_01809.
- Dihydrolipoamide + NAD <=> Lipoamide + NADH + H+ in the cytosol. Dihydrolipoamide Dehydrogenase (EC 1.8.1.4), encoded by tpe:Tpen_1824.
- H+ + 3-Methyl-2-oxobutanoate + Lipoamide => S-(2-Methylpropionyl)-dihydrolipoamide + CO2 in the cytosol. 3-Methyl-2-Oxobutanoate:Lipoamide Oxidoreductase(Decarboxylating And Acceptor-2-Methylpropanoylating) (EC 1.2.4.4), encoded by sta:STHERM_c19760.
- 2-Oxo-3-methylvalerate + H+ + Lipoamide <=> S-(2-Methylbutanoyl)-dihydrolipoamide + CO2 in the cytosol. 2-oxoisovalerate dehydrogenase, putative / 3-methyl-2-oxobutanoate dehydrogenase, putative / branched-chain alpha-keto acid dehydrogenase E1 alpha subunit, putative (EC 1.2.4.4), encoded by sta:STHERM_c19760.
- Monocarboxylic acid amide + H2O <=> Carboxylic acid + NH3 in the cytosol. Monocarboxylic acid amide amidohydrolase (EC 3.5.1.4), encoded by lagg:B0E33_10030.
- Base Q + tRNA guanine <=> tRNA queuine + Guanine in the cytosol. tRNA-guanine:queuine tRNA-ribosyltransferase (EC 2.4.2.29), encoded by vdn:NCTC11831_01347 or psf:PSE_3210.
- 5beta-Cholestane-3alpha,7alpha,26-triol + NAD <=> NADH + H+ + 3alpha,7alpha-Dihydroxy-5beta-cholestan-26-al in the cytosol. rxn03282 (EC 1.1.1.1), encoded by toc:Toce_0214.
- 3alpha,7alpha-Dihydroxy-5beta-cholestan-26-al + H2O + NAD <=> 3alpha,7alpha-Dihydroxy-5beta-cholestanate + NADH + 2 H+ in the cytosol. 3alpha,7alpha-Dihydroxy-5beta-cholestan-26-al:NAD+ oxidoreductase (EC 1.2.1.3), encoded by vdn:NCTC11831_01493.
- Methanol + H2O2 => Formaldehyde + 2 H2O in the cytosol. Methanol Hydrogen Peroxide Oxidoreductase (EC 1.11.1.21, 1.11.1.6, 1.11.1.7), encoded by vdn:NCTC11831_01910.
- D-Glc-beta-(1->4)-Glc-alpha-1-diphospho-ditrans,octacis-undecaprenol + GDP-mannose <=> D-Man-alpha-(1->3)-D-Glc-beta-(1->4)-D-Glc-alpha-1-diphospho-ditrans,octacis-undecaprenol + GDP in the cytosol. GDP-mannose:D-Glc-beta-(1->4)-Glc-alpha-1-diphospho-ditrans,octacis-undecaprenol 3-alpha-mannosyltransferase (EC 2.4.1.252), encoded by fes:HER31_17020.
- kdo2-lipid a + Undecaprenyl phosphate alpha-L-Ara4N <=> alpha-Kdo-(2->4)-alpha-Kdo-(2->6)-[4-P-L-Ara4N]-lipid A + (2Z,6Z,10Z,14Z,18Z,22Z,26Z,30Z,34E,38E)-3,7,11,15,19,23,27,31,35,39,43-undecamethyltetratetraconta-2,6,10,14,18,22,26,30,34,38,42-undecaen-1-yl phosphate in the cytosol. 4-amino-4-deoxy-alpha-L-arabinopyranosyl ditrans,octacis-undecaprenyl phosphate:KDO2-lipid A 4-amino-4-deoxy-alpha-L-arabinopyranosyltransferase (EC 2.4.2.43), encoded by dbr:Deba_2098 or tgr:Tgr7_3093.
- (2Z,6Z,10Z,14Z,18Z,22Z,26Z,30Z,34E,38E)-3,7,11,15,19,23,27,31,35,39,43-undecamethyltetratetraconta-2,6,10,14,18,22,26,30,34,38,42-undecaen-1-yl phosphate + UDP-glucose <=> alpha-D-Glucopyranosyl-diphospho-ditrans,octacis-undecaprenol + UMP in the cytosol. UDP-glucose:ditrans,octacis-undecaprenyl-phosphate glucose phosphotransferase (EC 2.7.8.31), encoded by pbor:BSF38_00473 or btho:Btheta7330_02882.
- Lipid IV(A) + Undecaprenyl phosphate alpha-L-Ara4N <=> Lipid IIA + (2Z,6Z,10Z,14Z,18Z,22Z,26Z,30Z,34E,38E)-3,7,11,15,19,23,27,31,35,39,43-undecamethyltetratetraconta-2,6,10,14,18,22,26,30,34,38,42-undecaen-1-yl phosphate in the cytosol. Undecaprenyl Phosphate-Alpha-L-Ara4N Transferase (EC 2.4.2.43), encoded by dbr:Deba_2098 or tgr:Tgr7_3093.
- kdo2-lipid iva + Undecaprenyl phosphate alpha-L-Ara4N <=> 4'-alpha-L-Ara4N-alpha-KDO-(2->4)-alpha-KDO-(2->6)-lipid IVA + (2Z,6Z,10Z,14Z,18Z,22Z,26Z,30Z,34E,38E)-3,7,11,15,19,23,27,31,35,39,43-undecamethyltetratetraconta-2,6,10,14,18,22,26,30,34,38,42-undecaen-1-yl phosphate in the cytosol. Undecaprenyl Phosphate-Alpha-L-Ara4N Transferase (EC 2.4.2.43), encoded by dbr:Deba_2098 or tgr:Tgr7_3093.
- NAD + 4-(Phosphonooxy)-threonine => NADH + CO2 + 3-Amino-2-oxopropyl phosphate in the cytosol. 4-(phosphonooxy)threonine:NAD oxidoreductase (EC 1.1.1.262), encoded by rhj:HZY79_12550.
- Cobalt-precorrin 6B + 2 S-Adenosyl-L-methionine <=> Cobalt-precorrin 8 + CO2 + 2 S-Adenosyl-homocysteine + H+ in the cytosol. precorrin-6Y C5,15-methyltransferase (decarboxylating) (EC 2.1.1.132), encoded by vdn:NCTC11831_00749 or vdn:NCTC11831_00748.
- 3 S-Adenosyl-L-methionine + Glycine <=> 3 S-Adenosyl-homocysteine + 3 H+ + BET in the cytosol. Glycine/Sarcosine/Dimethylglycine N-Methyltransferase (EC 2.1.1.162), no gene assigned.
- NADH + H+ + Oxidized glutathione <=> NAD + 2 GSH in the cytosol. glutathione-disulfide reductase (EC 1.8.1.7), encoded by llm:llmg_2331.
- H2O + 1,3-Bisphospho-D-glycerate => Phosphate + H+ + 3-Phosphoglycerate in the cytosol. Acylphosphatase (EC 3.6.1.7), encoded by pecq:AD017_30410.
- H2O [extracellular] + 2 K+ [extracellular] + ATP [cytosol] + 3 Na+ [extracellular] <=> 2 K+ [cytosol] + 3 Na+ [cytosol] + ADP [cytosol] + Phosphate [cytosol] + H+ [cytosol]. Sodium Pump (EC 3.6.3.9, 7.2.2.l), no gene assigned.
- L-Glutamine + Chorismate => Pyruvate + L-Glutamate + H+ + ABEE in the cytosol. para-aminobenzoate synthetase component II, no gene assigned.
- 0.005 Ca2+ + 0.005 Cl- + 0.005 BIOT + 0.005 PAN + 0.005 Pyridoxol + 0.005 Folate + 0.005 Nicotinamide + 0.005 ABEE + 0.005 Riboflavin + 0.005 Thiamin + 0.005 Co2+ + 0.005 Mn2+ + 0.005 Mg + 0.005 Na+ + 0.005 Fe2+ + 0.005 K+ + 0.005 Acetyl-CoA + 0.0005 CoA + 0.0005 FAD + 0.005 NAD + 0.005 NADH + 0.005 NADP + 0.005 NADPH + 0.005 ATP + 0.005 ADP + 0.5 Phosphate + 0.005 PPi + 0.005 GTP + 0.005 GDP => Cofactor Pool in the cytosol. Cofactor Pool, no gene assigned.
- 1,2-Diacyl-sn-glycerol ditetradecanoyl + UDP-glucose <=> Monoglucosyl-1,2 dimyristoylglycerol + UDP in the cytosol. myristoyl-UDP-glucosyltransferase (monoglucosyl), no gene assigned.
- 0.005 Phosphatidylglycerophosphate dihexadecanoyl + 0.005 Diglucosyl-1,2 dimyristoylglycerol + 0.005 Phosphatidylglycerophosphate ditetradecanoyl + 0.005 Phosphatidylglycerol dioctadecanoyl + 0.005 Diglucosyl-1,2 dipalmitoylglycerol + 0.005 Monoglucosyl-1,2 dipalmitoylglycerol + 0.005 Monoglucosyl-1,2 dimyristoylglycerol => Lipid in the cytosol. Lipid composition, no gene assigned.
- UDP-glucose + Monoglucosyl-1,2 dimyristoylglycerol <=> UDP + Diglucosyl-1,2 dimyristoylglycerol in the cytosol. myristoyl-UDP-glucosyltransferase (diglucosyl), no gene assigned.
- dATP + 0.5 dCTP + TTP + 0.5 dGTP + 4 ATP + H2O => DNA replication + 4 ADP + 4 Phosphate + PPi in the cytosol. DNA replication, no gene assigned.
- CDP-1,2-ditetradecanoylglycerol + H2O <=> 1,2-ditetradecanoyl-sn-glycerol 3-phosphate + CMP + H+ in the cytosol. CDP-Diacylglycerol pyrophostatase (n-C14:0) (EC 3.6.1.26), no gene assigned.
- H+ + Myristoyl-CoA + 1-tetradecanoyl-sn-glycerol 3-phosphate <=> CoA + 1,2-ditetradecanoyl-sn-glycerol 3-phosphate in the cytosol. myristoyl-1-acylglycerol-3-phosphate O-acyltransferase (EC 2.3.1.51), no gene assigned.
- ATP + 1,2-Diacyl-sn-glycerol ditetradecanoyl <=> ADP + 1,2-ditetradecanoyl-sn-glycerol 3-phosphate in the cytosol. diacylglycerol kinase (n-C14:0) (EC 2.7.1.107), no gene assigned.
- Glycerol-3-phosphate + Myristoyl-CoA <=> 1-tetradecanoyl-sn-glycerol 3-phosphate + CoA in the cytosol. myristoyl-glycerol-3-phosphate O-acyltransferase (EC 2.3.1.15), no gene assigned.
- Glycerol-3-phosphate + CDP-1,2-ditetradecanoylglycerol <=> Phosphatidylglycerophosphate ditetradecanoyl + CMP in the cytosol. Phosphatidylglycerol synthase (n-C14:0) (EC 2.7.8.5), no gene assigned.
- 1,2-Diacyl-sn-glycerol dihexadecanoyl + UDP-glucose <=> UDP + Monoglucosyl-1,2 dipalmitoylglycerol in the cytosol. palmitoyl-UDP-glucosyltransferase (monoglucosyl), no gene assigned.
- Monoglucosyl-1,2 dipalmitoylglycerol + UDP-glucose <=> Diglucosyl-1,2 dipalmitoylglycerol + UDP in the cytosol. palmitoyl-UDP-glucosyltransferase (diglucosyl), no gene assigned.
- ATP + 1,2-Diacyl-sn-glycerol dihexadecanoyl <=> 1,2-dihexadecanoyl-sn-glycerol 3-phosphate + ADP in the cytosol. diacylglycerol kinase (n-C16:0) (EC 2.7.1.107), no gene assigned.
- 1-hexadecanoyl-sn-glycerol 3-phosphate + Palmitoyl-CoA <=> CoA + 1,2-dihexadecanoyl-sn-glycerol 3-phosphate in the cytosol. palmitoyl-1-acylglycerol-3-phosphate O-acyltransferase (EC 2.3.1.51), no gene assigned.
- CDP-1,2-dihexadecanoylglycerol + H2O <=> CMP + H+ + 1,2-dihexadecanoyl-sn-glycerol 3-phosphate in the cytosol. CDP-Diacylglycerol pyrophostatase (n-C16:0) (EC 3.6.1.26), no gene assigned.
- NADPH + O2 + 2 H+ + strcoa <=> Octadecenoyl-CoA + 2 H2O + NADP in the cytosol. stearoyl-CoA desaturase (n-C18:0CoA -> n-C18:1CoA), no gene assigned.
- 8 H2O + 8 NAD + NADPH + 8 O2 + 8 CoA + Octadecenoyl-CoA <=> 8 NADH + NADP + 9 Acetyl-CoA + 8 H2O2 + 8 H+ in the cytosol. Fatty acid oxidation (double bond on even num. carbon), peroxisomal, no gene assigned.
- L-2-Amino-4-(hydroxymethylphosphinyl)butanoate + Acetyl-CoA <=> N-Acetylphinothricin + CoA + H+ in the cytosol. acetyl-CoA:phosphinothricin N-acetyltransferase (EC 2.3.1.183), encoded by svc:STVA_27230.
- Tetradecenoyl-CoA + 6 H2O + 6 NAD + NADPH + 6 O2 + 6 CoA <=> 6 NADH + NADP + 7 Acetyl-CoA + 6 H2O2 + 6 H+ in the cytosol. fatty acid oxidation (double bonds on even num. carbon), peroxisomal, no gene assigned.
- Hexadecenoyl-CoA + 7 H2O + 7 NAD + NADPH + 7 O2 + 7 CoA <=> 7 NADH + NADP + 8 Acetyl-CoA + 7 H2O2 + 7 H+ in the cytosol. Fatty acid oxidation (double bond on even num. carbon), peroxisomal, no gene assigned.
- H2O + 2 O2 + Choline => BET + 2 H2O2 + H+ in the cytosol. choline oxidase (EC 1.1.3.17), no gene assigned.
- NADPH + O2 + 2 H+ + Myristoyl-CoA <=> 2 H2O + NADP + Tetradecenoyl-CoA in the cytosol. Myristicoyl-CoA desaturase (n-C14:0CoA -> n-C14:1CoA), no gene assigned.
- 0.5 CTP + 0.5 UTP + 2 ATP + 0.5 GTP + H2O => RNA transcription + 2 ADP + 2 Phosphate + PPi in the cytosol. RNA transcription, no gene assigned.
- H+ + Glycerol-3-phosphate + Palmitoyl-CoA <=> CoA + 1-hexadecanoyl-sn-glycerol 3-phosphate in the cytosol. Glycerol-3-Phosphate: Acyl-Coa Acyltransferase (16:0) (EC 2.3.1.15), no gene assigned.
- H+ + strcoa + 1-octadecanoyl-sn-glycerol 3-phosphate <=> 1,2-dioctadecanoyl-sn-glycerol 3-phosphate + CoA in the cytosol. stearoyl-1-acylglycerol-3-phosphate O-acyltransferase (EC 2.3.1.51), no gene assigned.
- cardiolipin tetraoctadecanoyl + H2O <=> 1,2-dioctadecanoyl-sn-glycerol 3-phosphate + Phosphatidylglycerol dioctadecanoyl in the cytosol. cardiolipin hydrolase (periplasm, n-C18:0), no gene assigned.
- 2 Phosphatidylglycerol dioctadecanoyl <=> cardiolipin tetraoctadecanoyl + Glycerol in the cytosol. cardiolipin synthase (periplasmic, n-C18:0), no gene assigned.
- NADPH + O2 + 2 H+ + Palmitoyl-CoA <=> 2 H2O + NADP + Hexadecenoyl-CoA in the cytosol. Palmitoyl-CoA desaturase (n-C16:0CoA -> n-C16:1CoA), no gene assigned.
- Glycerol-3-phosphate + CDP-1,2-dihexadecanoylglycerol <=> CMP + Phosphatidylglycerophosphate dihexadecanoyl in the cytosol. Phosphatidylglycerol synthase (n-C16:0) (EC 2.7.8.5), no gene assigned.

Genes: hyf:DTO96_101282, vdn:NCTC11831_00023, vat:B7L28_07755, vdn:NCTC11831_01000, pbor:BSF38_00473, btho:Btheta7330_02882, vdn:NCTC11831_01718, vdn:NCTC11831_00255, bko:CKF48_03020, vdn:NCTC11831_00137, rpx:Rpdx1_2294, psuu:Psuf_074940, nap:C3L23_00405, mbu:Mbur_1899, din:Selin_2550, vdn:NCTC11831_01100, mpd:MCP_2752, vdn:NCTC11831_01254, vdn:NCTC11831_00394, vdn:NCTC11831_01578, vdn:NCTC11831_01579, vdn:NCTC11831_01509, vdn:NCTC11831_01511, vpr:Vpar_1400, vdn:NCTC11831_01493, cth:Cthe_0605, vdn:NCTC11831_00852, vdn:NCTC11831_00590, dau:Daud_1714, paef:R50345_21170, ded:DHBDCA_p2737, cohn:KCTCHS21_21370, dku:Desku_2110, vpr:Vpar_0659, vdn:NCTC11831_01278, vdn:NCTC11831_01282, mtu:Rv1736c, vdn:NCTC11831_00210, vdn:NCTC11831_00212, vdn:NCTC11831_00209, vdn:NCTC11831_01070, scd:Spica_1099, vdn:NCTC11831_01078, vdn:NCTC11831_01163, aba:Acid345_4214, dat:HRM2_10850, vdn:NCTC11831_00122, bgz:XH91_06245, rha:RHA1_ro01267, gur:Gura_3828, rpc:RPC_4017, gpo:GPOL_c14190, vdn:NCTC11831_01545, vdn:NCTC11831_00509, vdn:NCTC11831_01546, vdn:NCTC11831_00508, mro:MROS_1678, labp:FJ695_01545, noh:G5V57_16060, vdn:NCTC11831_01809, tpe:Tpen_1824, lagg:B0E33_10030, svc:STVA_27230, vdn:NCTC11831_01347, psf:PSE_3210, toc:Toce_0214, vdn:NCTC11831_01910, fes:HER31_17020, dbr:Deba_2098, tgr:Tgr7_3093, rhj:HZY79_12550, vdn:NCTC11831_00749, vdn:NCTC11831_00748, rhc:RGUI_3846, dat:HRM2_26580, vdn:NCTC11831_00252, sta:STHERM_c19760, vdn:NCTC11831_01815, llm:llmg_2331, pecq:AD017_30410